Nitrogen metabolism in Sphingomonas sp.
Subsystem of Sphingomonas_sp__MAG_01__testmultiplegenomes_RAST_fbamodel_SEED_model (TheMEMOLab/SalmonMicrobialGenomeAtlas_SMGA), a genome-scale metabolic model of Sphingomonas sp.. It holds 4 reactions and 5 genes.
The model file names no subsystems; reactions are grouped by the subsystem or pathway that their identifiers have in BiGG, VMH, KEGG or MetaCyc, so a group may be only a fragment of its pathway.

reaction | equation | compartment | EC | gene rule | PMID
rxn00568_c0: ammonium-hydroxide:NADP+ oxidoreductase | 3 NADH + 5 H+ + Nitrite => 2 H2O + 3 NAD + NH3 | cytosol_0 | 1.6.6.-, 1.7.1.15, 1.7.1.4 | Sphingomonas_sp._MAG_01__testmultiplegenomes.RAST.CDS.2656 and Sphingomonas_sp._MAG_01__testmultiplegenomes.RAST.CDS.2061 and Sphingomonas_sp._MAG_01__testmultiplegenomes.RAST.CDS.2655 | -
rxn00102_c0: carbonate hydro lyase carbon dioxide forming | H+ + H2CO3 <=> H2O + CO2 | cytosol_0 | 4.2.1.1 | Sphingomonas_sp._MAG_01__testmultiplegenomes.RAST.CDS.731 or Sphingomonas_sp._MAG_01__testmultiplegenomes.RAST.CDS.2794 | -
rxn00569_c0: Nitrite reductase NADPH | 3 NADPH + 5 H+ + Nitrite => 2 H2O + 3 NADP + NH3 | cytosol_0 | 1.7.1.4 | Sphingomonas_sp._MAG_01__testmultiplegenomes.RAST.CDS.2655 or Sphingomonas_sp._MAG_01__testmultiplegenomes.RAST.CDS.2656 | -
rxn05064_c0: carbamate hydro-lyase | 2 H+ + Carbamate => CO2 + NH3 | cytosol_0 | 3.5.1.110, 4.2.1.104 | unknown gene | -